Histidine metabolism in Firmicutes bacterium CAG:341 (metagenomic species pangenome msp_0709)
Subsystem of Gut microbiome atlas model msp_0709, a genome-scale metabolic model of Firmicutes bacterium CAG:341 (metagenomic species pangenome msp_0709). It holds 12 reactions.
The model file names no subsystems; reactions are grouped by the subsystem or pathway that their identifiers have in BiGG, VMH, KEGG or MetaCyc, so a group may be only a fragment of its pathway.

1. 1-(5-Phospho-D-ribosyl)-ATP:pyrophosphate phosphoribosyl-transferase (rxn00789), EC 2.4.2.17
   ATP + PRPP → PPi + Phosphoribosyl-ATP  (cytosol)

2. Phosphoribosyl-ATP pyrophosphohydrolase (rxn02834), EC 3.6.1.31
   H2O + Phosphoribosyl-ATP → PPi + Phosphoribosyl-AMP  (cytosol)

3. 1-(5-phospho-D-ribosyl)-AMP 1,6-hydrolase (rxn02835), EC 3.5.4.19
   H2O + Phosphoribosyl-AMP ⇌ phosphoribosylformiminoaicar-phosphate  (cytosol)

4. N-(5'-Phospho-D-ribosylformimino)-5-amino-1- (rxn03175), EC 5.3.1.16
   phosphoribosylformiminoaicar-phosphate ⇌ phosphoribulosylformimino-AICAR-phosphate  (cytosol)

5. Imidazole-glycerol-3-phosphate synthase (rxn03135), EC 2.4.2.-, 4.1.3.-, 4.3.2.10
   L-Glutamine + phosphoribulosylformimino-AICAR-phosphate → L-Glutamate + H+ + D-erythro-imidazol-glycerol-phosphate + AICAR  (cytosol)

6. 5-Formiminotetrahydrofolate:L-glutamate N-formiminotransferase (rxn01641), EC 2.1.2.5
   L-Glutamate + 5-Formiminotetrahydrofolate ⇌ Tetrahydrofolate + N-Formimino-L-glutamate  (cytosol)

7. 5-Amino-2-oxopentanoate:2-oxoglutarate aminotransferase (rxn02320), EC 2.6.1.9
   2-Oxoglutarate + L-histidinol-phosphate ⇌ L-Glutamate + imidazole acetol-phosphate  (cytosol)

8. D-erythro-1-(Imidazol-4-yl)glycerol 3-phosphate hydro-lyase (rxn02473), EC 4.2.1.19
   D-erythro-imidazol-glycerol-phosphate → H2O + imidazole acetol-phosphate  (cytosol)

9. L-Histidine:beta-alanine ligase (AMP-forming) (rxn00864), EC 6.3.2.11
   ATP + beta-Alanine + L-Histidine → PPi + AMP + Carnosine  (cytosol)

10. 4-imidazolone-5-propanoate amidohydrolase (rxn01642), EC 3.5.2.7
   H2O + 4-Imidazolone-5-propanoate → N-Formimino-L-glutamate  (cytosol)

11. L-Histidinol-phosphate phosphohydrolase (rxn02160), EC 3.1.3.15
   H2O + L-histidinol-phosphate → Phosphate + H+ + L-Histidinol  (cytosol)

12. N(pai)-Methyl-L-histidine:beta-alanine ligase (AMP-forming) (rxn02352), EC 3.4.13.20, 6.3.2.11
   ATP + beta-Alanine + 1-Methylhistidine → PPi + AMP + Anserine  (cytosol)